lactate fermentation to acetate, CO2 and hydrogen (Desulfovibrionales) in an organism or community that the file does not name
Subsystem of L_lactis_3A (DriesClose/Validation-PaRMMoSaHN), a genome-scale metabolic model of an organism or community that the file does not name. It holds 5 reactions and 5 genes.

- 2 Cytochrome c3+ + L-Lactate => 2 H+ + Pyruvate + 2 Cytochrome c2+ in the cytosol. (S)-Lactate:ferricytochrome-c 2-oxidoreductase (EC 1.1.2.3), encoded by EABAIN_06735.
- H+ + CO2 + Acetyl-CoA + 2 Reducedferredoxin <=> Pyruvate + CoA + 2 Oxidizedferredoxin in the cytosol. pyruvate ferredoxin oxidoreductase (EC 1.2.7.1), no gene assigned.
- D-Lactate + 2 Ferricytochrome c-553 <=> Pyruvate + 2 Ferrocytochrome c-553 in the cytosol. (R)-Lactate:ferricytochrome-c-553 2-oxidoreductase (EC 1.1.2.5), encoded by EABAIN_13025.
- Phosphate + Acetyl-CoA <=> CoA + Acetylphosphate in the cytosol. acetyl-CoA:phosphate acetyltransferase (EC 2.3.1.8), encoded by EABAIN_08950.
- ATP + Acetate <=> ADP + Acetylphosphate in the cytosol. ATP:acetate phosphotransferase (EC 2.7.2.1), encoded by EABAIN_11190 or EABAIN_11195.